Metabolic pathways - Parabacteroides faecis (part 1 of 6)
KEGG pathway pfai01100
Organism: Parabacteroides faecis (Prokaryotes > Bacteria > Bacteroidota > Parabacteroides)
Projected from a reference pathway through KEGG orthologs, so not all of it need apply to this organism.
Class: Pathway map

Fatty acid biosynthesis, elongation (module M00083, complete in this genome)
1. Acetyl-[acyl-carrier protein] + Malonyl-[acyl-carrier protein] <=> Acetoacetyl-[acp]. Acetyl-[acyl-carrier protein] + Malonyl-[acyl-carrier protein] <=> Acetoacetyl-[acp] + CO2 + Acyl-carrier protein (R04355, EC 2.3.1.179). Catalysed by 3-oxoacyl-[acyl-carrier-protein] synthase II: fabF (NXY11_20290).
2. Acetoacetyl-[acp] <=> (3R)-3-Hydroxybutanoyl-[acyl-carrier protein]. (3R)-3-Hydroxybutanoyl-[acyl-carrier protein] + NADP+ <=> Acetoacetyl-[acp] + NADPH + H+ (R04533, EC 1.1.1.100). Catalysed by 3-oxoacyl-[acyl-carrier protein] reductase: fabG (NXY11_06125), fabG (NXY11_13020).
3. (3R)-3-Hydroxybutanoyl-[acyl-carrier protein] <=> But-2-enoyl-[acyl-carrier protein]. (3R)-3-Hydroxybutanoyl-[acyl-carrier protein] <=> But-2-enoyl-[acyl-carrier protein] + H2O (R04428, EC 4.2.1.59). Catalysed by UDP-3-O-[3-hydroxymyristoyl] N-acetylglucosamine deacetylase / 3-hydroxyacyl-[acyl-carrier-protein] dehydratase: NXY11_00660.
4. But-2-enoyl-[acyl-carrier protein] <=> Butyryl-[acp]. Butyryl-[acp] + NAD+ <=> But-2-enoyl-[acyl-carrier protein] + NADH + H+ (R04429, EC 1.3.1.9). Catalysed by enoyl-[acyl-carrier protein] reductase I: NXY11_23905; enoyl-[acyl-carrier protein] reductase II: NXY11_05430. Alternatively: Butyryl-[acp] + NADP+ <=> But-2-enoyl-[acyl-carrier protein] + NADPH + H+ (R04430, EC 1.3.1.10). Catalysed by enoyl-[acyl-carrier protein] reductase I: NXY11_23905.
5. Butyryl-[acp] + Malonyl-[acyl-carrier protein] <=> 3-Oxohexanoyl-[acp]. Butyryl-[acp] + Malonyl-[acyl-carrier protein] <=> 3-Oxohexanoyl-[acp] + CO2 + Acyl-carrier protein (R04952, EC 2.3.1.179). Catalysed by 3-oxoacyl-[acyl-carrier-protein] synthase II: fabF.
6. 3-Oxohexanoyl-[acp] <=> (3R)-3-Hydroxyhexanoyl-[acyl-carrier protein]. (3R)-3-Hydroxyhexanoyl-[acyl-carrier protein] + NADP+ <=> 3-Oxohexanoyl-[acp] + NADPH + H+ (R04953, EC 1.1.1.100). Catalysed by 3-oxoacyl-[acyl-carrier protein] reductase: fabG.
7. (3R)-3-Hydroxyhexanoyl-[acyl-carrier protein] <=> trans-Hex-2-enoyl-[acp]. (3R)-3-Hydroxyhexanoyl-[acyl-carrier protein] <=> trans-Hex-2-enoyl-[acp] + H2O (R04954, EC 4.2.1.59). Catalysed by UDP-3-O-[3-hydroxymyristoyl] N-acetylglucosamine deacetylase / 3-hydroxyacyl-[acyl-carrier-protein] dehydratase: NXY11_00660.
8. trans-Hex-2-enoyl-[acp] <=> Hexanoyl-[acp]. Hexanoyl-[acp] + NAD+ <=> trans-Hex-2-enoyl-[acp] + NADH + H+ (R04955, EC 1.3.1.9). Catalysed by enoyl-[acyl-carrier protein] reductase I: NXY11_23905; enoyl-[acyl-carrier protein] reductase II: NXY11_05430. Alternatively: Hexanoyl-[acp] + NADP+ <=> trans-Hex-2-enoyl-[acp] + NADPH + H+ (R04956, EC 1.3.1.10). Catalysed by enoyl-[acyl-carrier protein] reductase I: NXY11_23905.
9. Hexanoyl-[acp] + Malonyl-[acyl-carrier protein] <=> 3-Oxooctanoyl-[acp]. Hexanoyl-[acp] + Malonyl-[acyl-carrier protein] <=> 3-Oxooctanoyl-[acp] + CO2 + Acyl-carrier protein (R04957, EC 2.3.1.179). Catalysed by 3-oxoacyl-[acyl-carrier-protein] synthase II: fabF.
10. 3-Oxooctanoyl-[acp] <=> (3R)-3-Hydroxyoctanoyl-[acyl-carrier protein]. (3R)-3-Hydroxyoctanoyl-[acyl-carrier protein] + NADP+ <=> 3-Oxooctanoyl-[acp] + NADPH + H+ (R04536, EC 1.1.1.100). Catalysed by 3-oxoacyl-[acyl-carrier protein] reductase: fabG.
11. (3R)-3-Hydroxyoctanoyl-[acyl-carrier protein] <=> trans-Oct-2-enoyl-[acp]. (3R)-3-Hydroxyoctanoyl-[acyl-carrier protein] <=> trans-Oct-2-enoyl-[acp] + H2O (R04537, EC 4.2.1.59). Catalysed by UDP-3-O-[3-hydroxymyristoyl] N-acetylglucosamine deacetylase / 3-hydroxyacyl-[acyl-carrier-protein] dehydratase: NXY11_00660.
12. trans-Oct-2-enoyl-[acp] <=> Octanoyl-[acp]. Octanoyl-[acp] + NAD+ <=> trans-Oct-2-enoyl-[acp] + NADH + H+ (R04958, EC 1.3.1.9). Catalysed by enoyl-[acyl-carrier protein] reductase I: NXY11_23905; enoyl-[acyl-carrier protein] reductase II: NXY11_05430. Alternatively: Octanoyl-[acp] + NADP+ <=> trans-Oct-2-enoyl-[acp] + NADPH + H+ (R04959, EC 1.3.1.10). Catalysed by enoyl-[acyl-carrier protein] reductase I: NXY11_23905.
13. Octanoyl-[acp] + Malonyl-[acyl-carrier protein] <=> 3-Oxodecanoyl-[acp]. Octanoyl-[acp] + Malonyl-[acyl-carrier protein] <=> 3-Oxodecanoyl-[acp] + CO2 + Acyl-carrier protein (R04960, EC 2.3.1.179). Catalysed by 3-oxoacyl-[acyl-carrier-protein] synthase II: fabF.
14. 3-Oxodecanoyl-[acp] <=> (3R)-3-Hydroxydecanoyl-[acyl-carrier protein]. (3R)-3-Hydroxydecanoyl-[acyl-carrier protein] + NADP+ <=> 3-Oxodecanoyl-[acp] + NADPH (R04534, EC 1.1.1.100). Catalysed by 3-oxoacyl-[acyl-carrier protein] reductase: fabG.
15. (3R)-3-Hydroxydecanoyl-[acyl-carrier protein] <=> trans-Dec-2-enoyl-[acp]. (3R)-3-Hydroxydecanoyl-[acyl-carrier protein] <=> trans-Dec-2-enoyl-[acp] + H2O (R04535, EC 4.2.1.59). Catalysed by UDP-3-O-[3-hydroxymyristoyl] N-acetylglucosamine deacetylase / 3-hydroxyacyl-[acyl-carrier-protein] dehydratase: NXY11_00660.
16. trans-Dec-2-enoyl-[acp] <=> Decanoyl-[acp]. Decanoyl-[acp] + NAD+ <=> trans-Dec-2-enoyl-[acp] + NADH + H+ (R04961, EC 1.3.1.9). Catalysed by enoyl-[acyl-carrier protein] reductase I: NXY11_23905; enoyl-[acyl-carrier protein] reductase II: NXY11_05430. Alternatively: Decanoyl-[acp] + NADP+ <=> trans-Dec-2-enoyl-[acp] + NADPH + H+ (R04962, EC 1.3.1.10). Catalysed by enoyl-[acyl-carrier protein] reductase I: NXY11_23905.
17. Decanoyl-[acp] + Malonyl-[acyl-carrier protein] <=> 3-Oxododecanoyl-[acp]. Decanoyl-[acp] + Malonyl-[acyl-carrier protein] <=> 3-Oxododecanoyl-[acp] + CO2 + Acyl-carrier protein (R04963, EC 2.3.1.179). Catalysed by 3-oxoacyl-[acyl-carrier-protein] synthase II: fabF.
18. 3-Oxododecanoyl-[acp] <=> (3R)-3-Hydroxydodecanoyl-[acyl-carrier protein]. (3R)-3-Hydroxydodecanoyl-[acyl-carrier protein] + NADP+ <=> 3-Oxododecanoyl-[acp] + NADPH + H+ (R04964, EC 1.1.1.100). Catalysed by 3-oxoacyl-[acyl-carrier protein] reductase: fabG.
19. (3R)-3-Hydroxydodecanoyl-[acyl-carrier protein] <=> trans-Dodec-2-enoyl-[acp]. (3R)-3-Hydroxydodecanoyl-[acyl-carrier protein] <=> trans-Dodec-2-enoyl-[acp] + H2O (R04965, EC 4.2.1.59). Catalysed by UDP-3-O-[3-hydroxymyristoyl] N-acetylglucosamine deacetylase / 3-hydroxyacyl-[acyl-carrier-protein] dehydratase: NXY11_00660.
20. trans-Dodec-2-enoyl-[acp] <=> Dodecanoyl-[acyl-carrier protein]. Dodecanoyl-[acyl-carrier protein] + NAD+ <=> trans-Dodec-2-enoyl-[acp] + NADH + H+ (R04724, EC 1.3.1.9). Catalysed by enoyl-[acyl-carrier protein] reductase I: NXY11_23905; enoyl-[acyl-carrier protein] reductase II: NXY11_05430. Alternatively: Dodecanoyl-[acyl-carrier protein] + NADP+ <=> trans-Dodec-2-enoyl-[acp] + NADPH + H+ (R04725, EC 1.3.1.10). Catalysed by enoyl-[acyl-carrier protein] reductase I: NXY11_23905.
21. Dodecanoyl-[acyl-carrier protein] + Malonyl-[acyl-carrier protein] <=> 3-Oxotetradecanoyl-[acp]. Dodecanoyl-[acyl-carrier protein] + Malonyl-[acyl-carrier protein] <=> 3-Oxotetradecanoyl-[acp] + CO2 + Acyl-carrier protein (R04726, EC 2.3.1.179). Catalysed by 3-oxoacyl-[acyl-carrier-protein] synthase II: fabF.
22. 3-Oxotetradecanoyl-[acp] <=> (3R)-3-Hydroxytetradecanoyl-[acyl-carrier protein]. (3R)-3-Hydroxytetradecanoyl-[acyl-carrier protein] + NADP+ <=> 3-Oxotetradecanoyl-[acp] + NADPH + H+ (R04566, EC 1.1.1.100). Catalysed by 3-oxoacyl-[acyl-carrier protein] reductase: fabG.
23. (3R)-3-Hydroxytetradecanoyl-[acyl-carrier protein] <=> trans-Tetradec-2-enoyl-[acp]. (3R)-3-Hydroxytetradecanoyl-[acyl-carrier protein] <=> trans-Tetradec-2-enoyl-[acp] + H2O (R04568, EC 4.2.1.59). Catalysed by UDP-3-O-[3-hydroxymyristoyl] N-acetylglucosamine deacetylase / 3-hydroxyacyl-[acyl-carrier-protein] dehydratase: NXY11_00660.
24. trans-Tetradec-2-enoyl-[acp] <=> Tetradecanoyl-[acp]. Tetradecanoyl-[acp] + NAD+ <=> trans-Tetradec-2-enoyl-[acp] + NADH + H+ (R04966, EC 1.3.1.9). Catalysed by enoyl-[acyl-carrier protein] reductase I: NXY11_23905; enoyl-[acyl-carrier protein] reductase II: NXY11_05430. Alternatively: Tetradecanoyl-[acp] + NADP+ <=> trans-Tetradec-2-enoyl-[acp] + NADPH + H+ (R04967, EC 1.3.1.10). Catalysed by enoyl-[acyl-carrier protein] reductase I: NXY11_23905.
25. Tetradecanoyl-[acp] + Malonyl-[acyl-carrier protein] <=> 3-Oxohexadecanoyl-[acp]. Tetradecanoyl-[acp] + Malonyl-[acyl-carrier protein] <=> 3-Oxohexadecanoyl-[acp] + CO2 + Acyl-carrier protein (R04968, EC 2.3.1.179). Catalysed by 3-oxoacyl-[acyl-carrier-protein] synthase II: fabF.
26. 3-Oxohexadecanoyl-[acp] <=> (3R)-3-Hydroxypalmitoyl-[acyl-carrier protein]. (3R)-3-Hydroxypalmitoyl-[acyl-carrier protein] + NADP+ <=> 3-Oxohexadecanoyl-[acp] + NADPH + H+ (R04543, EC 1.1.1.100). Catalysed by 3-oxoacyl-[acyl-carrier protein] reductase: fabG.
27. (3R)-3-Hydroxypalmitoyl-[acyl-carrier protein] <=> trans-Hexadec-2-enoyl-[acp]. (3R)-3-Hydroxypalmitoyl-[acyl-carrier protein] <=> trans-Hexadec-2-enoyl-[acp] + H2O (R04544, EC 4.2.1.59). Catalysed by UDP-3-O-[3-hydroxymyristoyl] N-acetylglucosamine deacetylase / 3-hydroxyacyl-[acyl-carrier-protein] dehydratase: NXY11_00660.
28. trans-Hexadec-2-enoyl-[acp] <=> Hexadecanoyl-[acp]. Hexadecanoyl-[acp] + NAD+ <=> trans-Hexadec-2-enoyl-[acp] + NADH + H+ (R04969, EC 1.3.1.9). Catalysed by enoyl-[acyl-carrier protein] reductase I: NXY11_23905; enoyl-[acyl-carrier protein] reductase II: NXY11_05430. Alternatively: Hexadecanoyl-[acp] + NADP+ <=> trans-Hexadec-2-enoyl-[acp] + NADPH + H+ (R04970, EC 1.3.1.10). Catalysed by enoyl-[acyl-carrier protein] reductase I: NXY11_23905.

Pentose phosphate pathway (Pentose phosphate cycle) (module M00004, complete in this genome)
1. beta-D-Glucose 6-phosphate <=> D-Glucono-1,5-lactone 6-phosphate. beta-D-Glucose 6-phosphate + NADP+ <=> D-Glucono-1,5-lactone 6-phosphate + NADPH + H+ (R02736, EC 1.1.1.363, 1.1.1.49). Catalysed by glucose-6-phosphate 1-dehydrogenase: zwf (NXY11_07715). Alternatively: beta-D-Glucose 6-phosphate + NAD+ <=> D-Glucono-1,5-lactone 6-phosphate + NADH + H+ (R10907, EC 1.1.1.363). Catalysed by glucose-6-phosphate 1-dehydrogenase: zwf.
2. D-Glucono-1,5-lactone 6-phosphate <=> 6-Phospho-D-gluconate. D-Glucono-1,5-lactone 6-phosphate + H2O <=> 6-Phospho-D-gluconate (R02035, EC 3.1.1.31). Catalysed by 6-phosphogluconolactonase: pgl (NXY11_07710).
3. 6-Phospho-D-gluconate <=> D-Ribulose 5-phosphate. 6-Phospho-D-gluconate + NADP+ <=> D-Ribulose 5-phosphate + CO2 + NADPH + H+ (R01528, EC 1.1.1.44). Catalysed by 6-phosphogluconate dehydrogenase: gnd (NXY11_07720). Alternatively: 6-Phospho-D-gluconate + NAD+ <=> D-Ribulose 5-phosphate + CO2 + NADH + H+ (R10221, EC 1.1.1.343). Catalysed by 6-phosphogluconate dehydrogenase: gnd.
4. D-Ribulose 5-phosphate <=> D-Xylulose 5-phosphate (R01529, EC 5.1.3.1). Catalysed by ribulose-phosphate 3-epimerase: rpe (NXY11_03120).
5. From the product of step 3: D-Ribulose 5-phosphate <=> D-Ribose 5-phosphate. D-Ribose 5-phosphate <=> D-Ribulose 5-phosphate (R01056, EC 5.3.1.6). Catalysed by ribose 5-phosphate isomerase A: rpiA (NXY11_00580); ribose 5-phosphate isomerase B: rpiB (NXY11_11435).
6. D-Ribose 5-phosphate + D-Xylulose 5-phosphate <=> Sedoheptulose 7-phosphate + D-Glyceraldehyde 3-phosphate. Sedoheptulose 7-phosphate + D-Glyceraldehyde 3-phosphate <=> D-Ribose 5-phosphate + D-Xylulose 5-phosphate (R01641, EC 2.2.1.1). Catalysed by transketolase: NXY11_11430.
7. Sedoheptulose 7-phosphate + D-Glyceraldehyde 3-phosphate <=> D-Erythrose 4-phosphate + D-Fructose 6-phosphate (R08575, EC 2.2.1.2). Catalysed by transaldolase: fsa (NXY11_18165).
8. D-Erythrose 4-phosphate + D-Xylulose 5-phosphate <=> D-Fructose 6-phosphate + D-Glyceraldehyde 3-phosphate. D-Fructose 6-phosphate + D-Glyceraldehyde 3-phosphate <=> D-Erythrose 4-phosphate + D-Xylulose 5-phosphate (R01067, EC 2.2.1.1). Catalysed by transketolase: NXY11_11430.
9. D-Fructose 6-phosphate <=> alpha-D-Glucose 6-phosphate. alpha-D-Glucose 6-phosphate <=> D-Fructose 6-phosphate (R13199, EC 5.3.1.9). Catalysed by glucose-6-phosphate isomerase: NXY11_02520; glucose-6-phosphate isomerase, archaeal: NXY11_02420, NXY11_02430.
10. alpha-D-Glucose 6-phosphate <=> beta-D-Glucose 6-phosphate (R02739, EC 5.3.1.9). Catalysed by glucose-6-phosphate isomerase: NXY11_02520; glucose-6-phosphate isomerase, archaeal: NXY11_02420, NXY11_02430.

Valine/isoleucine biosynthesis, pyruvate => valine / 2-oxobutanoate => isoleucine (module M00019, complete in this genome)
1. Pyruvate <=> (S)-2-Acetolactate. (S)-2-Acetolactate + CO2 <=> 2 Pyruvate (R00226, EC 2.2.1.6). Catalysed by acetolactate synthase I/II/III large subunit: ilvB (NXY11_15555); acetolactate synthase I/III small subunit: ilvN (NXY11_15550).
2. (S)-2-Acetolactate <=> 3-Hydroxy-3-methyl-2-oxobutanoic acid (R05071, EC 1.1.1.86). Catalysed by ketol-acid reductoisomerase: ilvC (NXY11_15540).
3. 3-Hydroxy-3-methyl-2-oxobutanoic acid => (R)-2,3-Dihydroxy-3-methylbutanoate. (R)-2,3-Dihydroxy-3-methylbutanoate + NADP+ <=> 3-Hydroxy-3-methyl-2-oxobutanoic acid + NADPH + H+ (R04440, EC 1.1.1.86). Catalysed by ketol-acid reductoisomerase: ilvC.
* Alternative to steps 2-3: (S)-2-Acetolactate => (R)-2,3-Dihydroxy-3-methylbutanoate. (R)-2,3-Dihydroxy-3-methylbutanoate + NADP+ <=> (S)-2-Acetolactate + NADPH + H+ (R04439, EC 1.1.1.86). Catalysed by ketol-acid reductoisomerase: ilvC.
4. (R)-2,3-Dihydroxy-3-methylbutanoate <=> 3-Methyl-2-oxobutanoic acid. (R)-2,3-Dihydroxy-3-methylbutanoate <=> 3-Methyl-2-oxobutanoic acid + H2O (R04441, EC 4.2.1.9). Catalysed by dihydroxy-acid dehydratase: NXY11_11655, ilvD (NXY11_15560).
5. 3-Methyl-2-oxobutanoic acid <=> L-Valine. L-Valine + 2-Oxoglutarate <=> 3-Methyl-2-oxobutanoic acid + L-Glutamate (R01214, EC 2.6.1.42). Catalysed by branched-chain amino acid aminotransferase: NXY11_11555.
6. New starting compound: 2-Oxobutanoate <=> (S)-2-Aceto-2-hydroxybutanoate. Pyruvate + 2-Oxobutanoate <=> (S)-2-Aceto-2-hydroxybutanoate + CO2 (R08648, EC 2.2.1.6). Catalysed by acetolactate synthase I/II/III large subunit: ilvB; acetolactate synthase I/III small subunit: ilvN.
7. (S)-2-Aceto-2-hydroxybutanoate <=> (R)-3-Hydroxy-3-methyl-2-oxopentanoate (R05069, EC 1.1.1.86). Catalysed by ketol-acid reductoisomerase: ilvC.
8. (R)-3-Hydroxy-3-methyl-2-oxopentanoate => (R)-2,3-Dihydroxy-3-methylpentanoate. (R)-2,3-Dihydroxy-3-methylpentanoate + NADP+ <=> (R)-3-Hydroxy-3-methyl-2-oxopentanoate + NADPH + H+ (R05068, EC 1.1.1.86). Catalysed by ketol-acid reductoisomerase: ilvC.
9. (R)-2,3-Dihydroxy-3-methylpentanoate <=> (S)-3-Methyl-2-oxopentanoic acid. (R)-2,3-Dihydroxy-3-methylpentanoate <=> (S)-3-Methyl-2-oxopentanoic acid + H2O (R05070, EC 4.2.1.9). Catalysed by dihydroxy-acid dehydratase: NXY11_11655, ilvD.
10. (S)-3-Methyl-2-oxopentanoic acid <=> L-Isoleucine. L-Isoleucine + 2-Oxoglutarate <=> (S)-3-Methyl-2-oxopentanoic acid + L-Glutamate (R02199, EC 2.6.1.42). Catalysed by branched-chain amino acid aminotransferase: NXY11_11555.

Histidine biosynthesis, PRPP => histidine (module M00026, complete in this genome)
1. 5-Phospho-alpha-D-ribose 1-diphosphate <=> 1-(5-Phospho-D-ribosyl)-ATP. 1-(5-Phospho-D-ribosyl)-ATP + Diphosphate <=> ATP + 5-Phospho-alpha-D-ribose 1-diphosphate (R01071, EC 2.4.2.17). Catalysed by ATP phosphoribosyltransferase: hisG (NXY11_08930).
2. 1-(5-Phospho-D-ribosyl)-ATP <=> Phosphoribosyl-AMP. 1-(5-Phospho-D-ribosyl)-ATP + H2O <=> Phosphoribosyl-AMP + Diphosphate (R04035, EC 3.6.1.31). Catalysed by phosphoribosyl-AMP cyclohydrolase / phosphoribosyl-ATP pyrophosphohydrolase: hisIE (NXY11_14860).
3. Phosphoribosyl-AMP <=> 5-(5-Phospho-D-ribosylaminoformimino)-1-(5-phosphoribosyl)-imidazole-4-carboxamide. Phosphoribosyl-AMP + H2O <=> 5-(5-Phospho-D-ribosylaminoformimino)-1-(5-phosphoribosyl)-imidazole-4-carboxamide (R04037, EC 3.5.4.19). Catalysed by phosphoribosyl-AMP cyclohydrolase / phosphoribosyl-ATP pyrophosphohydrolase: hisIE.
4. 5-(5-Phospho-D-ribosylaminoformimino)-1-(5-phosphoribosyl)-imidazole-4-carboxamide <=> N-(5'-Phospho-D-1'-ribulosylformimino)-5-amino-1-(5''-phospho-D-ribosyl)-4-imidazolecarboxamide (R04640, EC 5.3.1.16). Catalysed by phosphoribosylformimino-5-aminoimidazole carboxamide ribotide isomerase: hisA (NXY11_14870).
5. N-(5'-Phospho-D-1'-ribulosylformimino)-5-amino-1-(5''-phospho-D-ribosyl)-4-imidazolecarboxamide <=> D-erythro-1-(Imidazol-4-yl)glycerol 3-phosphate. N-(5'-Phospho-D-1'-ribulosylformimino)-5-amino-1-(5''-phospho-D-ribosyl)-4-imidazolecarboxamide + L-Glutamine <=> D-erythro-1-(Imidazol-4-yl)glycerol 3-phosphate + 1-(5'-Phosphoribosyl)-5-amino-4-imidazolecarboxamide + L-Glutamate (R04558, EC 4.3.2.10). Catalysed by imidazole glycerol-phosphate synthase subunit HisF: hisF (NXY11_14865); imidazole glycerol-phosphate synthase subunit HisH: hisH (NXY11_14875).
6. D-erythro-1-(Imidazol-4-yl)glycerol 3-phosphate <=> 3-(Imidazol-4-yl)-2-oxopropyl phosphate. D-erythro-1-(Imidazol-4-yl)glycerol 3-phosphate <=> 3-(Imidazol-4-yl)-2-oxopropyl phosphate + H2O (R03457, EC 4.2.1.19). Catalysed by imidazoleglycerol-phosphate dehydratase / histidinol-phosphatase: hisB (NXY11_08915).
7. 3-(Imidazol-4-yl)-2-oxopropyl phosphate <=> L-Histidinol phosphate. L-Histidinol phosphate + 2-Oxoglutarate <=> 3-(Imidazol-4-yl)-2-oxopropyl phosphate + L-Glutamate (R03243, EC 2.6.1.9). Catalysed by histidinol-phosphate aminotransferase: hisC (NXY11_08920).
8. L-Histidinol phosphate <=> L-Histidinol. L-Histidinol phosphate + H2O <=> L-Histidinol + Orthophosphate (R03013, EC 3.1.3.15). Catalysed by imidazoleglycerol-phosphate dehydratase / histidinol-phosphatase: hisB; histidinol-phosphatase (PHP family): NXY11_10000.
9. L-Histidinol <=> L-Histidinal. L-Histidinol + NAD+ <=> L-Histidinal + NADH + H+ (R03012, EC 1.1.1.23). Catalysed by histidinol dehydrogenase: hisD (NXY11_08925).
10. L-Histidinal <=> L-Histidine. L-Histidinal + H2O + NAD+ <=> L-Histidine + NADH + H+ (R01163, EC 1.1.1.23). Catalysed by histidinol dehydrogenase: hisD.

Glycolysis (Embden-Meyerhof pathway), glucose => pyruvate (module M00001, complete in this genome)
1. alpha-D-Glucose <=> alpha-D-Glucose 6-phosphate. ATP + alpha-D-Glucose <=> ADP + alpha-D-Glucose 6-phosphate (R01786, EC 2.7.1.1, 2.7.1.2). Catalysed by hexokinase: NXY11_23470; glucokinase: NXY11_02425, NXY11_16385.
2. alpha-D-Glucose 6-phosphate <=> D-Fructose 6-phosphate. Reaction R13199 (NXY11_02520, NXY11_02420, NXY11_02430), as in step 9 of module M00004.
3. D-Fructose 6-phosphate <=> D-Fructose 1,6-bisphosphate. ATP + D-Fructose 6-phosphate <=> ADP + D-Fructose 1,6-bisphosphate (R00756, EC 2.7.1.11). Catalysed by 6-phosphofructokinase 1: pfkA (NXY11_16570); ATP-dependent phosphofructokinase / diphosphate-dependent phosphofructokinase: NXY11_20300.
4. D-Fructose 1,6-bisphosphate <=> Glycerone phosphate + D-Glyceraldehyde 3-phosphate (R01068, EC 4.1.2.13). Catalysed by fructose-bisphosphate aldolase, class II: NXY11_14395; fructose-bisphosphate aldolase, class I: NXY11_13000.
5. Glycerone phosphate <=> D-Glyceraldehyde 3-phosphate. D-Glyceraldehyde 3-phosphate <=> Glycerone phosphate (R01015, EC 5.3.1.1). Catalysed by triosephosphate isomerase (TIM): tpiA (NXY11_18865).
6. D-Glyceraldehyde 3-phosphate <=> 3-Phospho-D-glyceroyl phosphate. D-Glyceraldehyde 3-phosphate + Orthophosphate + NAD+ <=> 3-Phospho-D-glyceroyl phosphate + NADH + H+ (R01061, EC 1.2.1.12). Catalysed by glyceraldehyde 3-phosphate dehydrogenase (phosphorylating): gap (NXY11_03925).
7. 3-Phospho-D-glyceroyl phosphate <=> 3-Phospho-D-glycerate. ATP + 3-Phospho-D-glycerate <=> ADP + 3-Phospho-D-glyceroyl phosphate (R01512, EC 2.7.2.3). Catalysed by phosphoglycerate kinase: NXY11_10065.
8. 3-Phospho-D-glycerate <=> 2-Phospho-D-glycerate. 2-Phospho-D-glycerate <=> 3-Phospho-D-glycerate (R01518, EC 5.4.2.11, 5.4.2.12). Catalysed by 2,3-bisphosphoglycerate-dependent phosphoglycerate mutase: gpmA (NXY11_04055); 2,3-bisphosphoglycerate-independent phosphoglycerate mutase: gpmI (NXY11_24100); 2,3-bisphosphoglycerate-independent phosphoglycerate mutase: NXY11_03855.
9. 2-Phospho-D-glycerate <=> Phosphoenolpyruvate. 2-Phospho-D-glycerate <=> Phosphoenolpyruvate + H2O (R00658, EC 4.2.1.11). Catalysed by enolase 1/2/3: eno (NXY11_24470), eno (NXY11_26180).
10. Phosphoenolpyruvate <=> Pyruvate. ATP + Pyruvate <=> ADP + Phosphoenolpyruvate (R00200, EC 2.7.1.40). Catalysed by pyruvate kinase: pyk (NXY11_23380).

Cobalamin biosynthesis, cobyrinate a,c-diamide => cobalamin (module M00122, complete in this genome)
1. Cob(II)yrinate a,c diamide <=> Adenosyl cobyrinate a,c diamide. 2 ATP + 2 Cob(II)yrinate a,c diamide + [Reduced NADPH---hemoprotein reductase] <=> 2 Triphosphate + 2 Adenosyl cobyrinate a,c diamide + [Oxidized NADPH---hemoprotein reductase] (R12184, EC 2.5.1.17). Catalysed by cob(I)alamin adenosyltransferase: NXY11_10005, NXY11_22840.
2. Adenosyl cobyrinate a,c diamide <=> Adenosyl cobyrinate hexaamide. Adenosyl cobyrinate a,c diamide + 4 L-Glutamine + 4 ATP + 4 H2O <=> Adenosyl cobyrinate hexaamide + 4 L-Glutamate + 4 Orthophosphate + 4 ADP (R05225, EC 6.3.5.10). Catalysed by adenosylcobyric acid synthase: NXY11_10410.
3. Adenosyl cobyrinate hexaamide <=> Adenosyl cobinamide. ATP + Adenosyl cobyrinate hexaamide + (R)-1-Aminopropan-2-ol <=> ADP + Orthophosphate + Adenosyl cobinamide (R07302, EC 6.3.1.10). Catalysed by adenosylcobinamide-phosphate synthase: cbiB (NXY11_26385).
4. Adenosyl cobinamide <=> Adenosyl cobinamide phosphate. Adenosyl cobinamide + ATP <=> Adenosyl cobinamide phosphate + ADP (R05221, EC 2.7.1.156). Catalysed by adenosylcobinamide kinase / adenosylcobinamide-phosphate guanylyltransferase: NXY11_26375. Alternatively: Adenosyl cobinamide + GTP <=> Adenosyl cobinamide phosphate + GDP (R06558, EC 2.7.1.156). Catalysed by adenosylcobinamide kinase / adenosylcobinamide-phosphate guanylyltransferase: NXY11_26375.
* Alternative to steps 3-4: Adenosyl cobyrinate hexaamide <=> Adenosyl cobinamide phosphate. Adenosyl cobyrinate hexaamide + D-1-Aminopropan-2-ol O-phosphate + ATP <=> Adenosyl cobinamide phosphate + ADP + Orthophosphate (R06529, EC 6.3.1.10). Catalysed by adenosylcobinamide-phosphate synthase: cbiB.
5. Adenosyl cobinamide phosphate <=> Adenosine-GDP-cobinamide. Adenosyl cobinamide phosphate + GTP <=> Adenosine-GDP-cobinamide + Diphosphate (R05222, EC 2.7.7.62). Catalysed by adenosylcobinamide kinase / adenosylcobinamide-phosphate guanylyltransferase: NXY11_26375.
6. New starting compound: Dimethylbenzimidazole <=> N1-(5-Phospho-alpha-D-ribosyl)-5,6-dimethylbenzimidazole. Nicotinate D-ribonucleotide + Dimethylbenzimidazole <=> Nicotinate + N1-(5-Phospho-alpha-D-ribosyl)-5,6-dimethylbenzimidazole + H+ (R04148, EC 2.4.2.21). Catalysed by nicotinate-nucleotide--dimethylbenzimidazole phosphoribosyltransferase: cobT (NXY11_26370).
7. N1-(5-Phospho-alpha-D-ribosyl)-5,6-dimethylbenzimidazole <=> alpha-Ribazole. N1-(5-Phospho-alpha-D-ribosyl)-5,6-dimethylbenzimidazole + H2O <=> alpha-Ribazole + Orthophosphate (R04594, EC 3.1.3.73). Catalysed by alpha-ribazole phosphatase: cobC (NXY11_26360).
8. Adenosine-GDP-cobinamide + alpha-Ribazole <=> Cobamide coenzyme. Cobamide coenzyme + GMP <=> Adenosine-GDP-cobinamide + alpha-Ribazole (R05223, EC 2.7.8.26). Catalysed by adenosylcobinamide-GDP ribazoletransferase: NXY11_26365.

Riboflavin biosynthesis, plants and bacteria, GTP => riboflavin/FMN/FAD (module M00125, complete in this genome)
1. GTP <=> 2,5-Diamino-6-(5-phospho-D-ribosylamino)pyrimidin-4(3H)-one. GTP + 4 H2O <=> Formate + 2,5-Diamino-6-(5-phospho-D-ribosylamino)pyrimidin-4(3H)-one + 2 Orthophosphate (R00425, EC 3.5.4.25). Catalysed by 3,4-dihydroxy 2-butanone 4-phosphate synthase / GTP cyclohydrolase II: NXY11_17870.
2. 2,5-Diamino-6-(5-phospho-D-ribosylamino)pyrimidin-4(3H)-one <=> 5-Amino-6-(5'-phosphoribosylamino)uracil. 2,5-Diamino-6-(5-phospho-D-ribosylamino)pyrimidin-4(3H)-one + H2O <=> 5-Amino-6-(5'-phosphoribosylamino)uracil + Ammonia (R03459, EC 3.5.4.26). Catalysed by diaminohydroxyphosphoribosylaminopyrimidine deaminase / 5-amino-6-(5-phosphoribosylamino)uracil reductase: ribD (NXY11_16835).
3. 5-Amino-6-(5'-phosphoribosylamino)uracil <=> 5-Amino-6-(5'-phospho-D-ribitylamino)uracil. 5-Amino-6-(5'-phospho-D-ribitylamino)uracil + NADP+ <=> 5-Amino-6-(5'-phosphoribosylamino)uracil + NADPH + H+ (R03458, EC 1.1.1.193). Catalysed by diaminohydroxyphosphoribosylaminopyrimidine deaminase / 5-amino-6-(5-phosphoribosylamino)uracil reductase: ribD.
4. 5-Amino-6-(5'-phospho-D-ribitylamino)uracil <=> 5-Amino-6-(1-D-ribitylamino)uracil. 5-Amino-6-(5'-phospho-D-ribitylamino)uracil + H2O <=> 5-Amino-6-(1-D-ribitylamino)uracil + Orthophosphate (R07280, EC 3.1.3.104). Catalysed by 5-amino-6-(5-phospho-D-ribitylamino)uracil phosphatase: NXY11_02055.
5. New starting compound: D-Ribulose 5-phosphate <=> L-3,4-Dihydroxybutan-2-one 4-phosphate. D-Ribulose 5-phosphate <=> L-3,4-Dihydroxybutan-2-one 4-phosphate + Formate (R07281, EC 4.1.99.12). Catalysed by 3,4-dihydroxy 2-butanone 4-phosphate synthase: ribB (NXY11_23260); 3,4-dihydroxy 2-butanone 4-phosphate synthase / GTP cyclohydrolase II: NXY11_17870.
6. 5-Amino-6-(1-D-ribitylamino)uracil + L-3,4-Dihydroxybutan-2-one 4-phosphate <=> 6,7-Dimethyl-8-(D-ribityl)lumazine. 5-Amino-6-(1-D-ribitylamino)uracil + L-3,4-Dihydroxybutan-2-one 4-phosphate <=> 6,7-Dimethyl-8-(D-ribityl)lumazine + 2 H2O + Orthophosphate (R04457, EC 2.5.1.78). Catalysed by 6,7-dimethyl-8-ribityllumazine synthase: ribH (NXY11_00180).
7. 6,7-Dimethyl-8-(D-ribityl)lumazine <=> Riboflavin. 2 6,7-Dimethyl-8-(D-ribityl)lumazine <=> Riboflavin + 5-Amino-6-(1-D-ribitylamino)uracil (R00066, EC 2.5.1.9). Catalysed by riboflavin synthase: NXY11_02905.
8. Riboflavin <=> FMN. ATP + Riboflavin <=> ADP + FMN (R00549, EC 2.7.1.26). Catalysed by riboflavin kinase / FMN adenylyltransferase: ribF (NXY11_23000).
9. FMN <=> FAD. ATP + FMN <=> Diphosphate + FAD (R00161, EC 2.7.7.2). Catalysed by riboflavin kinase / FMN adenylyltransferase: ribF.

Gluconeogenesis, oxaloacetate => fructose-6P (module M00003, complete in this genome)
1. Oxaloacetate <=> Phosphoenolpyruvate. ATP + Oxaloacetate <=> ADP + Phosphoenolpyruvate + CO2 (R00341, EC 4.1.1.49). Catalysed by phosphoenolpyruvate carboxykinase (ATP): pckA (NXY11_20110).
2. Phosphoenolpyruvate <=> 2-Phospho-D-glycerate. Reaction R00658 (eno), as in step 9 of module M00001.
3. 2-Phospho-D-glycerate <=> 3-Phospho-D-glycerate. Reaction R01518 (gpmA, gpmI, NXY11_03855), as in step 8 of module M00001.
4. 3-Phospho-D-glycerate <=> 3-Phospho-D-glyceroyl phosphate. Reaction R01512 (NXY11_10065), as in step 7 of module M00001.
5. 3-Phospho-D-glyceroyl phosphate <=> D-Glyceraldehyde 3-phosphate. Reaction R01061 (gap), as in step 6 of module M00001.
6. D-Glyceraldehyde 3-phosphate <=> Glycerone phosphate. Reaction R01015 (tpiA), as in step 5 of module M00001.
7. Glycerone phosphate + D-Glyceraldehyde 3-phosphate <=> D-Fructose 1,6-bisphosphate. Reaction R01068 (NXY11_14395, NXY11_13000), as in step 4 of module M00001.
8. D-Fructose 1,6-bisphosphate <=> D-Fructose 6-phosphate. D-Fructose 1,6-bisphosphate + H2O <=> D-Fructose 6-phosphate + Orthophosphate (R00762, EC 3.1.3.11). Catalysed by fructose-1,6-bisphosphatase III: NXY11_16965.

De novo pyrimidine biosynthesis, glutamine (+ PRPP) => UMP (module M00051, complete in this genome)
1. L-Glutamine <=> Carbamoyl phosphate. 2 ATP + L-Glutamine + HCO3- + H2O <=> 2 ADP + Orthophosphate + L-Glutamate + Carbamoyl phosphate (R00575, EC 6.3.5.5). Catalysed by carbamoyl-phosphate synthase large subunit: carB (NXY11_03675), carB (NXY11_18540); carbamoyl-phosphate synthase small subunit: carA (NXY11_03670).
2. Carbamoyl phosphate <=> N-Carbamoyl-L-aspartate. Carbamoyl phosphate + L-Aspartate <=> Orthophosphate + N-Carbamoyl-L-aspartate (R01397, EC 2.1.3.2). Catalysed by aspartate carbamoyltransferase catalytic subunit: pyrB (NXY11_05480); aspartate carbamoyltransferase regulatory subunit: pyrI (NXY11_05475).
3. N-Carbamoyl-L-aspartate <=> (S)-Dihydroorotate. (S)-Dihydroorotate + H2O <=> N-Carbamoyl-L-aspartate (R01993, EC 3.5.2.3). Catalysed by dihydroorotase: NXY11_09940.
4. (S)-Dihydroorotate <=> Orotate. (S)-Dihydroorotate + Fumarate <=> Orotate + Succinate (R01867, EC 1.3.98.1). Catalysed by dihydroorotate dehydrogenase (fumarate): NXY11_13335. Alternatively: (S)-Dihydroorotate + NAD+ <=> Orotate + H+ + NADH (R01869, EC 1.3.1.14). Catalysed by dihydroorotate dehydrogenase electron transfer subunit: NXY11_08745; dihydroorotate dehydrogenase (NAD+) catalytic subunit: NXY11_08740.
5. Orotate + 5-Phospho-alpha-D-ribose 1-diphosphate <=> Orotidine 5'-phosphate. Orotidine 5'-phosphate + Diphosphate <=> Orotate + 5-Phospho-alpha-D-ribose 1-diphosphate (R01870, EC 2.4.2.10). Catalysed by orotate phosphoribosyltransferase: pyrE (NXY11_16885).
6. Orotidine 5'-phosphate <=> UMP. Orotidine 5'-phosphate <=> UMP + CO2 (R00965, EC 4.1.1.23). Catalysed by orotidine-5'-phosphate decarboxylase: pyrF (NXY11_00670).

NAD biosynthesis, aspartate => quinolinate => NAD (module M00115, complete in this genome)
1. L-Aspartate <=> Iminoaspartate. L-Aspartate + Oxygen <=> Iminoaspartate + Hydrogen peroxide (R00481, EC 1.4.3.16). Catalysed by L-aspartate oxidase: nadB (NXY11_21585). Alternatively: L-Aspartate + NAD+ <=> Iminoaspartate + NADH + H+ (R07410, EC 1.4.1.21). Catalysed by aspartate dehydrogenase: NXY11_04215. Alternatively: L-Aspartate + NADP+ <=> Iminoaspartate + NADPH + H+ (R07407, EC 1.4.1.21). Catalysed by aspartate dehydrogenase: NXY11_04215.
2. Iminoaspartate <=> Quinolinate. Quinolinate + 2 H2O + Orthophosphate <=> Iminoaspartate + Glycerone phosphate (R04292, EC 2.5.1.72). Catalysed by quinolinate synthase: nadA (NXY11_21395).
3. Quinolinate <=> Nicotinate D-ribonucleotide. Nicotinate D-ribonucleotide + Diphosphate + CO2 <=> Quinolinate + 5-Phospho-alpha-D-ribose 1-diphosphate (R03348, EC 2.4.2.19). Catalysed by nicotinate-nucleotide pyrophosphorylase (carboxylating): nadC (NXY11_15650).
4. Nicotinate D-ribonucleotide <=> Deamino-NAD+. ATP + Nicotinate D-ribonucleotide <=> Diphosphate + Deamino-NAD+ (R03005, EC 2.7.7.18). Catalysed by nicotinate-nucleotide adenylyltransferase: nadD (NXY11_02535).
5. Deamino-NAD+ <=> NAD+. ATP + Deamino-NAD+ + L-Glutamine + H2O <=> AMP + Diphosphate + NAD+ + L-Glutamate (R00257, EC 6.3.5.1). Catalysed by NAD+ synthase (glutamine-hydrolysing): NXY11_03445.

Citrate cycle, second carbon oxidation, 2-oxoglutarate => oxaloacetate (module M00011, complete in this genome)
1. 2-Oxoglutarate + Enzyme N6-(lipoyl)lysine => [Dihydrolipoyllysine-residue succinyltransferase] S-succinyldihydrolipoyllysine. Reaction R00621 then R03316 or R01700. No gene is listed for this step.
2. [Dihydrolipoyllysine-residue succinyltransferase] S-succinyldihydrolipoyllysine => Succinyl-CoA + Enzyme N6-(dihydrolipoyl)lysine. Succinyl-CoA + Enzyme N6-(dihydrolipoyl)lysine <=> CoA + [Dihydrolipoyllysine-residue succinyltransferase] S-succinyldihydrolipoyllysine (R02570, EC 2.3.1.61). Catalysed by 2-oxoglutarate dehydrogenase E2 component (dihydrolipoamide succinyltransferase): NXY11_07565.
3. Enzyme N6-(dihydrolipoyl)lysine <=> Enzyme N6-(lipoyl)lysine. Enzyme N6-(dihydrolipoyl)lysine + NAD+ <=> Enzyme N6-(lipoyl)lysine + NADH + H+ (R07618, EC 1.8.1.4). Catalysed by dihydrolipoyl dehydrogenase: lpdA (NXY11_07555), lpdA (NXY11_21620).
* Alternative to steps 1-2: 2-Oxoglutarate <=> Succinyl-CoA. 2 Reduced ferredoxin + Succinyl-CoA + CO2 + 2 H+ <=> 2 Oxidized ferredoxin + 2-Oxoglutarate + CoA (R01197, EC 1.2.7.11, 1.2.7.3). Catalysed by 2-oxoglutarate/2-oxoacid ferredoxin oxidoreductase subunit alpha: NXY11_04915, NXY11_20155; 2-oxoglutarate/2-oxoacid ferredoxin oxidoreductase subunit beta: NXY11_04910, NXY11_20150; 2-oxoglutarate ferredoxin oxidoreductase subunit delta: NXY11_04920; 2-oxoglutarate ferredoxin oxidoreductase subunit gamma: NXY11_04905.
4. Succinyl-CoA <=> Succinate. ATP + Succinate + CoA <=> ADP + Orthophosphate + Succinyl-CoA (R00405, EC 6.2.1.5). Catalysed by succinyl-CoA synthetase alpha subunit: sucD (NXY11_09010); succinyl-CoA synthetase beta subunit: sucC (NXY11_09015).
